SRR22360833_bin.1 (ParkinsonLab/Chicken_microbiome): thiazole component of thiamine diphosphate biosynthesis II
Organism: an organism or community that the file does not name
3 reactions and 2 genes.

reaction | equation | compartment | EC | gene rule | PMID
1-Deoxy-D-xylulose-5-phosphate pyruvate-lyase (carboxylating) | H+ + Pyruvate + Glyceraldehyde3-phosphate => CO2 + 1-deoxy-D-xylulose5-phosphate | cytosol | 2.2.1.7, 4.1.3.37 | k141_156321_1988_303 | -
RXN-9787 | L-Cysteine + a [ThiI sulfur-carrier protein]-L-cysteine => L-Alanine + a ThiI persulfide | cytosol | 2.8.1.7 | k141_202803_3070_1967 | -
RXN-9788 | 2 Reducedferredoxin + a ThiI persulfide + Adenylated-ThiS-Proteins => AMP + 2 Oxidizedferredoxin + a [ThiI sulfur-carrier protein]-L-cysteine + C-terminal Gly-NH-CH(2)-C(O)SH residue | cytosol | 2.8.1.7 | k141_202803_3070_1967 | -

Genes: k141_156321_1988_303, k141_202803_3070_1967